Pathway: Biosynthesis of nucleotide sugars - Deinococcus radiophilus
KEGG pathway drd01250
Organism: Deinococcus radiophilus (Prokaryotes > Bacteria > Deinococcota > Deinococcus)
The steps and any description are KEGG's general ones. This genome's genes are matched to them by orthology.
Class: Pathway map

UDP-MurNAc biosynthesis, Fru-6P => UDP-MurNAc (module M00995, complete in this genome):
(1) D-Fructose 6-phosphate => D-Glucosamine 6-phosphate. L-Glutamine + D-Fructose 6-phosphate <=> L-Glutamate + D-Glucosamine 6-phosphate (R00768, EC 2.6.1.16). Catalysed by glutamine---fructose-6-phosphate transaminase (isomerizing): glmS (LMT64_08395), LMT64_11075.
(2) D-Glucosamine 6-phosphate => alpha-D-Glucosamine 1-phosphate. alpha-D-Glucosamine 1-phosphate <=> D-Glucosamine 6-phosphate (R02060, EC 5.4.2.10). Catalysed by phosphoglucosamine mutase: glmM (LMT64_03665).
(3) alpha-D-Glucosamine 1-phosphate => N-Acetyl-alpha-D-glucosamine 1-phosphate. Acetyl-CoA + alpha-D-Glucosamine 1-phosphate <=> CoA + N-Acetyl-alpha-D-glucosamine 1-phosphate (R05332, EC 2.3.1.157). Catalysed by bifunctional UDP-N-acetylglucosamine pyrophosphorylase / glucosamine-1-phosphate N-acetyltransferase: glmU (LMT64_02170).
(4) N-Acetyl-alpha-D-glucosamine 1-phosphate => UDP-N-acetyl-alpha-D-glucosamine. UTP + N-Acetyl-alpha-D-glucosamine 1-phosphate <=> Diphosphate + UDP-N-acetyl-alpha-D-glucosamine (R00416, EC 2.7.7.23). Catalysed by bifunctional UDP-N-acetylglucosamine pyrophosphorylase / glucosamine-1-phosphate N-acetyltransferase: glmU.
(5) UDP-N-acetyl-alpha-D-glucosamine => UDP-N-acetyl-3-(1-carboxyvinyl)-D-glucosamine. Phosphoenolpyruvate + UDP-N-acetyl-alpha-D-glucosamine <=> UDP-N-acetyl-3-(1-carboxyvinyl)-D-glucosamine + Orthophosphate (R00660, EC 2.5.1.7). Catalysed by UDP-N-acetylglucosamine 1-carboxyvinyltransferase: murA (LMT64_03050).
(6) UDP-N-acetyl-3-(1-carboxyvinyl)-D-glucosamine => UDP-N-acetylmuramate. UDP-N-acetylmuramate + NAD+ <=> UDP-N-acetyl-3-(1-carboxyvinyl)-D-glucosamine + NADH + H+ (R03191, EC 1.3.1.98). Catalysed by UDP-N-acetylmuramate dehydrogenase: LMT64_08360. Alternatively: UDP-N-acetylmuramate + NADP+ <=> UDP-N-acetyl-3-(1-carboxyvinyl)-D-glucosamine + NADPH + H+ (R03192, EC 1.3.1.98). Catalysed by UDP-N-acetylmuramate dehydrogenase: LMT64_08360.

UDP-Galf biosynthesis, UDP-Glc => UDP-Galf (module M01004, complete in this genome):
(1) UDP-glucose <=> UDP-alpha-D-galactose (R00291, EC 5.1.3.2). Catalysed by UDP-glucose 4-epimerase: galE (LMT64_10185), galE (LMT64_12850).
(2) UDP-alpha-D-galactose <=> UDP-alpha-D-galactofuranose (R00505, EC 5.4.99.9). Catalysed by UDP-galactopyranose mutase: glf (LMT64_12565).

UDP-ManNAc3NAcA biosynthesis, UDP-GlcNAc => UDP-ManNAc3NAcA (module M01035, partly present):
(1) UDP-N-acetyl-alpha-D-glucosamine => UDP-N-acetyl-2-amino-2-deoxy-D-glucuronate. UDP-N-acetyl-alpha-D-glucosamine + 2 NAD+ + H2O <=> UDP-N-acetyl-2-amino-2-deoxy-D-glucuronate + 2 NADH + 2 H+ (R00421, EC 1.1.1.136). Catalysed by UDP-N-acetyl-D-glucosamine dehydrogenase: LMT64_11960.
(2) UDP-N-acetyl-2-amino-2-deoxy-D-glucuronate => UDP-2-acetamido-2-deoxy-alpha-D-ribo-hex-3-uluronate. UDP-N-acetyl-2-amino-2-deoxy-D-glucuronate + NAD+ <=> UDP-2-acetamido-2-deoxy-alpha-D-ribo-hex-3-uluronate + NADH + H+ (R10140, EC 1.1.1.335). Catalysed by UDP-N-acetyl-2-amino-2-deoxyglucuronate dehydrogenase: LMT64_11840.
(3) UDP-2-acetamido-2-deoxy-alpha-D-ribo-hex-3-uluronate => UDP-2-acetamido-3-amino-2,3-dideoxy-alpha-D-glucuronate. Reaction R10141. No gene is listed for this step.
(4) UDP-2-acetamido-3-amino-2,3-dideoxy-alpha-D-glucuronate => UDP-2,3-diacetamido-2,3-dideoxy-alpha-D-glucuronate. Acetyl-CoA + UDP-2-acetamido-3-amino-2,3-dideoxy-alpha-D-glucuronate <=> CoA + UDP-2,3-diacetamido-2,3-dideoxy-alpha-D-glucuronate (R10100, EC 2.3.1.201). Catalysed by UDP-2-acetamido-3-amino-2,3-dideoxy-glucuronate N-acetyltransferase: LMT64_11845.
(5) UDP-2,3-diacetamido-2,3-dideoxy-alpha-D-glucuronate <=> UDP-2,3-diacetamido-2,3-dideoxy-alpha-D-mannuronate (R09600, EC 5.1.3.23). Catalysed by UDP-GlcNAc3NAcA epimerase: wecB (LMT64_11870).

UDP-Glc biosynthesis, Glc => UDP-Glc (module M00549, partly present):
(1) alpha-D-Glucose => alpha-D-Glucose 6-phosphate. Polyphosphate + alpha-D-Glucose <=> Polyphosphate + alpha-D-Glucose 6-phosphate (R02189, EC 2.7.1.63). Catalysed by polyphosphate glucokinase: LMT64_05945.
(2) alpha-D-Glucose 6-phosphate => D-Glucose 1-phosphate. D-Glucose 1-phosphate <=> alpha-D-Glucose 6-phosphate (R00959, EC 5.4.2.2). Catalysed by phosphoglucomutase: pgm (LMT64_01650).
(3) D-Glucose 1-phosphate => UDP-glucose. Reaction R00289. No gene is listed for this step.

Further reactions:
D-Glucose 1-phosphate => dTDP-glucose. dTTP + D-Glucose 1-phosphate <=> Diphosphate + dTDP-glucose (R02328, EC 2.7.7.24). Catalysed by glucose-1-phosphate thymidylyltransferase: LMT64_09450.
UDP-N-acetyl-alpha-D-glucosamine <=> UDP-N-acetyl-D-mannosamine (R00420, EC 5.1.3.14). Catalysed by UDP-N-acetylglucosamine 2-epimerase (non-hydrolysing): wecB (LMT64_04140).
D-Glucose 1-phosphate => ADP-glucose. ATP + D-Glucose 1-phosphate <=> Diphosphate + ADP-glucose (R00948, EC 2.7.7.27). Catalysed by glucose-1-phosphate adenylyltransferase: glgC (LMT64_02815), LMT64_09010.
alpha-D-Glucose 6-phosphate <=> D-Fructose 6-phosphate (R13199, EC 5.3.1.9). Catalysed by glucose-6-phosphate isomerase: pgi (LMT64_03775).
UDP-L-arabinose <=> UDP-L-arabinofuranose (R09009, EC 5.4.99.9). Catalysed by UDP-galactopyranose mutase: glf.

Modules complete in this genome:
UDP-GlcNAc biosynthesis, prokaryotes, Fru-6P => UDP-GlcNAc (M00909)
UDP-MurNAc biosynthesis, Fru-6P => UDP-MurNAc (M00995)
UDP-Galf biosynthesis, UDP-Glc => UDP-Galf (M01004)
